One subsystem of phaeogem Thalassiosira pseudonana, a genome-scale metabolic model of Thalassiosira pseudonana: 3 reactions and 7 genes.

1. glutamate dehydrogenase
   H2O + L-glutamate + NAD+ <-> 2-oxoglutarate + ammonium + NADH + H+  (cytosol)
   Genes: (THAPSDRAFT_268335) or (THAPSDRAFT_26192)

2. KETOGLUTREDUCT-RXN
   (R)-2-hydroxyglutarate + NAD+ <-> 2-oxoglutarate + NADH + H+  (cytosol)
   Genes: (THAPSDRAFT_3018) or (THAPSDRAFT_25130 and THAPSDRAFT_268970) or (THAPSDRAFT_2846) or (THAPSDRAFT_2846 and THAPSDRAFT_25130 and THAPSDRAFT_268970)

3. propionate coa-transferase
   acetate + butanoyl-CoA <-> butanoate + acetyl-CoA  (cytosol)
   Genes: THAPSDRAFT_174

Subsystem: L-glutamate degradation XI (reductive Stickland reaction)